Squalene and cholesterol synthesis in Lactobacillus rhamnosus LMS2 1
Subsystem of AGORA2 Lactobacillus rhamnosus LMS2 1, a genome-scale metabolic model of Lactobacillus rhamnosus LMS2 1, version 2.01. It holds 5 reactions and 5 genes.
Reactions are grouped by the subsystem they have in other AGORA2 strains.

1. Hydroxymethylglutaryl CoA synthase (HMGCOAS), EC 2.3.3.10
   CoA + H+ + Hydroxymethylglutaryl-CoA ⇌ Acetoacetyl-CoA + Acetyl-CoA + H2O  (cytoplasm)
   Genes: 525361.3.peg.778

2. Mevalonate Kinase (ATP) Cytosol (MEVK1c)
   ATP + (R)-mevalonate → (R)-5-phosphonatomevalonate(3-) + ADP + H+  (cytoplasm)
   Genes: 525361.3.peg.446

3. Phosphomevalonate Kinase, Cytosol (PMEVKc)
   (R)-5-phosphonatomevalonate(3-) + ATP → (R)-5-Diphosphomevalonate + ADP  (cytoplasm)
   Genes: 525361.3.peg.63

4. Diphosphomevalonate Decarboxylase, Cytosol (DPMVDc)
   (R)-5-Diphosphomevalonate + ATP → ADP + CO2 + Isopentenyl diphosphate + phosphate  (cytoplasm)
   Genes: 525361.3.peg.447

5. Isopentenyl-Diphosphate D-Isomerase (IPDDI), EC 5.3.3.2
   Isopentenyl diphosphate ⇌ Dimethylallyl diphosphate  (cytoplasm)
   Genes: 525361.3.peg.448

Genes: 525361.3.peg.447, 525361.3.peg.778, 525361.3.peg.448, 525361.3.peg.446, 525361.3.peg.63